29466.0 (lanl/friendlyNets): Folate biosynthesis
Organism: Veillonella parvula
15 reactions and 10 genes.
The model file names no subsystems; reactions are grouped by the subsystem or pathway that their identifiers have in BiGG, VMH, KEGG or MetaCyc, so a group may be only a fragment of its pathway.

reaction | equation | compartment | EC | gene rule | PMID
2-amino-4-hydroxy-6-(D-erythro-1,2,3-trihydroxypropyl)-7,8-dihydropteridine glycolaldehyde-lyase | Dihydroneopterin ⇌ Glycolaldehyde + 6-hydroxymethyl dihydropterin | cytosol | 4.1.2.25 | WP_058948500.1 | -
ATP:2-amino-4-hydroxy-6-hydroxymethyl-7,8-dihydropteridine 6'-pyrophosphotransferase | ATP + 6-hydroxymethyl dihydropterin → AMP + H+ + 2-Amino-4-hydroxy-6-hydroxymethyl-7-8-dihydropteridinediphosphate | cytosol | 2.7.6.3 | WP_058948501.1 | -
2-amino-4-hydroxy-6-hydroxymethyl-7,8-dihydropteridine-diphosphate:4-aminobenzoate 2-amino-4-hydroxydihydropteridine-6-methenyltransferase | ABEE + 2-Amino-4-hydroxy-6-hydroxymethyl-7-8-dihydropteridinediphosphate → PPi + H+ + Dihydropteroate | cytosol | 2.5.1.15 | WP_077708240.1 or WP_058948501.1 | -
2-amino-4-hydroxy-6-hydroxymethyl-7,8-dihydropteridine:4-aminobenzoate 2-amino-4-hydroxydihydropteridine-6-methenyltransferase | ABEE + 6-hydroxymethyl dihydropterin ⇌ H2O + Dihydropteroate | cytosol | 2.5.1.15 | WP_077708240.1 or WP_058948501.1 | -
7,8-dihydropteroate:L-glutamate ligase (ADP-forming) | ATP + L-Glutamate + Dihydropteroate → ADP + Phosphate + H+ + Dihydrofolate | cytosol | 6.3.2.12, 6.3.2.17 | WP_077708584.1 and WP_077708584.1 | -
5,6,7,8-tetrahydrobiopterin:NAD+ oxidoreductase | Dihydrobiopterin + NADH + H+ ⇌ Tetrahydrobiopterin + NAD | cytosol | 1.5.1.34, 1.6.99.7 | WP_077708086.1 | -
5,6,7,8-tetrahydrobiopterin:NADP+ oxidoreductase | NADPH + H+ + Dihydrobiopterin ⇌ NADP + Tetrahydrobiopterin | cytosol | 1.5.1.34 | WP_077708086.1 | -
GTP 8,9-hydrolase | H2O + GTP → Formamidopyrimidine nucleoside triphosphate | cytosol | 3.5.4.16 | WP_077708238.1 or WP_021148327.1 | -
formamidopyrimidine nucleoside triphosphate amidohydrolase | Formamidopyrimidine nucleoside triphosphate + H2O ⇌ 2,5-Diaminopyrimidine nucleoside triphosphate + Formate + H+ | cytosol | 3.5.4.16 | WP_077708238.1 or WP_021148327.1 | -
2,5-Diaminopyrimidine nucleoside triphosphate mutase | 2,5-Diaminopyrimidine nucleoside triphosphate ⇌ 2,5-Diamino-6-(5'-triphosphoryl-3',4'-trihydroxy-2'-oxopentyl)- amino-4-oxopyrimidine | cytosol | 3.5.4.16 | WP_077708362.1 or WP_077708238.1 or WP_021148327.1 | -
2-Amino-4-hydroxy-6-(erythro-1,2,3-trihydroxypropyl) dihydropteridine triphosphate hydrolase | 2,5-Diamino-6-(5'-triphosphoryl-3',4'-trihydroxy-2'-oxopentyl)- amino-4-oxopyrimidine → 7,8-Dihydroneopterin 3'-triphosphate + H2O | cytosol | 3.5.4.16 | WP_077708557.1 or WP_077708238.1 or WP_021148327.1 | -
7-aminomethyl-7-carbaguanine:NADP+ oxidoreductase | Base Q + 2 NADP ⇌ 7-Cyano-7-deazaguanine + 2 NADPH + 3 H+ | cytosol | 1.7.1.13 | WP_077707960.1 | -
chorismate:L-glutamine aminotransferase | L-Glutamine + Chorismate → L-Glutamate + ADC | cytosol | 2.6.1.85 | - | -
Tetrahydrofolate:L-glutamate gamma-ligase (ADP-forming) | ATP + L-Glutamate + Tetrahydrofolate → THF-L-glutamate + ADP + Phosphate + H+ | cytosol | 6.3.2.17 | WP_077708584.1 | -
4-amino-4-deoxychorismate pyruvate-lyase | ADC → Pyruvate + H+ + ABEE | cytosol | 4.1.3.38 | - | -